Exchange and demand reactions in Ligilactobacillus ceti DSM 22408
Subsystem of Lactobacillus ceti DSM 22408 (Tjmoutinho/Lactobacillus), a genome-scale metabolic model of Ligilactobacillus ceti DSM 22408. It holds 89 reactions.

Boundary reactions, extracellular, both ways: Pb; Glycine; H+; L-alanylglycine; ala-L-Thr-L; ala-L-glu-L; Salicin; Cd2+; GLUM; D-Fructose; H2O; Cu2+; D-Mannitol; Cys-Gly; Maltose; Glycerol; Gly-Met; Zn2+; ala-L-asp-L; D-Glucose; Sucrose; Dulcose; Gly-Phe; D-Serine; L-Serine; N-Acetyl-D-glucosamine; Gly-Cys; Ursin; XAN; Gly-Gln; Riboflavin; Sorbitol; D-Alanine; Galactose; Cytosine; Mg; D-Mannose; L-Lysine; Gly-Tyr; fe3; Na+; Mn2+; Co2+; Hg2+; Ala-Leu; gly-asp-L; TRHL; HYXN; gly-pro-L; Sulfate; Gly-Leu; BIOT; O2; gly-glu-L; Ala-Gln; Uracil; met-L-ala-L; gly-asn-L; K+; Ala-His; CELB; CO2; Triphosphate; L-Tryptophan; Spermidine; L-Valine; dGTP; Menaquinone 7; Lanosterol; NADP; GTP; Thiamine phosphate; Cl-; Putrescine; ocdca; TTP; 4-Hydroxybenzoate; meso-2,6-Diaminopimelate; Heme; Ca2+; Succinate; Cobinamide; CoA; L-Isoleucine; dATP; Folate; Fumarate; L-Arginine.

Boundary reactions, cytosol, both ways: Biomass.